One subsystem of blankName (saracardoso/Metabolic_Models), a genome-scale metabolic model of Homo sapiens: 13 reactions and 29 genes.

- O2 + tetrahydrobiopterin + tryptophan -> 4alpha-hydroxytetrahydrobiopterin + 5-hydroxy-L-tryptophan in the cytosol. MAR04537 (EC 1.14.16.4), encoded by TPH1 or TPH2. Closed in the default model.
- 5-hydroxy-L-tryptophan + H+ -> CO2 + serotonin in the cytosol. MAR04545 (EC 4.1.1.28), encoded by DDC. PMID 11513473.
- acetyl-CoA + serotonin -> CoA + H+ + N-acetyl-serotonin in the cytosol. MAR04546 (EC 2.3.1.87), encoded by AANAT.
- N-acetyl-serotonin + SAM -> H+ + melatonin + SAH in the cytosol. MAR04547 (EC 2.1.1.4), encoded by ASMT.
- 6-hydroxymelatonin + H+ <-> hydroxide + melatonin in the cytosol. MAR04548 (EC 1.14.14.1), encoded by CYP1B1 or CYP1A1 or CYP1A2. PMID 12044950.
- hydroxide + melatonin -> melatonin radical in the cytosol. MAR04552, no gene assigned. PMID 12044950. Closed in the default model.
- melatonin + O2 -> formyl-N-acetyl-5-methoxykynurenamine in the cytosol. MAR04550 (EC 1.13.11.52), encoded by IDO1 or IDO2. PMID 12044950, 12044950. Closed in the default model.
- H2O + O2 + serotonin -> 5-hydroxyindoleacetaldehyde + H+ + H2O2 + NH3 in the cytosol. MAR04558 (EC 1.4.3.4), encoded by MAOB or MAOA.
- 5-hydroxyindoleacetaldehyde + H2O + NAD+ -> 5-hydroxyindoleacetate + 2 H+ + NADH in the cytosol. MAR04559 (EC 1.2.1.3), encoded by ALDH3A2 or ALDH2 or ALDH1B1 or ALDH9A1 or ALDH7A1. PMID 8155713, 8605195. Closed in the default model.
- 5-hydroxyindoleacetaldehyde + H2O + O2 -> 5-hydroxyindoleacetate + H+ + H2O2 in the cytosol. MAR04560 (EC 1.2.3.1), encoded by AOX1. PMID 11569919, 16143537.
- 5-hydroxyindoleacetaldehyde + H+ + NADPH <-> 5-hydroxytryptophol + NADP+ in the cytosol. MAR04561 (EC 1.1.1.1), encoded by ADHFE1 or ADH6 or ADH1A or ADH7 or ADH1B or ADH5 or ADH4 or ADH1C. PMID 10336614, 10336614, 10336614.
- 5-hydroxytryptophol + SAM -> 5-methoxytryptophol + H+ + SAH in the cytosol. MAR04563 (EC 2.1.1.6), encoded by COMT or LRRC51 or TOMT. PMID 7743212, 11821057.
- cyclic-3-hydroxymelatonin + H2O -> hydroxide + melatonin radical in the cytosol. MAR04553, no gene assigned. PMID 12044950. Closed in the default model.

Subsystem: Serotonin and melatonin biosynthesis